BT (mendessoares/MMinte): Biotin metabolism
Organism: Bacteroides thetaiotaomicron VPI-5482
11 reactions and 9 genes.
The model file names no subsystems; reactions are grouped by the subsystem or pathway that their identifiers have in BiGG, VMH, KEGG or MetaCyc, so a group may be only a fragment of its pathway.

1. biotin-[acetyl-CoA-carboxylase] ligase, EC 6.2.1.11, 6.3.4.10, 6.3.4.11
   ATP C10H12N5O13P3 + Biotin + H+ -> Biotinyl 5 AMP C20H27N7O9PS + Diphosphate  (cytosol)
   Genes: BT_2238

2. holocarboxylase synthestase (biotin protein ligase)
   Apocarboxylase (Lys residue) + Biotinyl 5 AMP C20H27N7O9PS -> AMP C10H12N5O7P + Holocarboxylase (biotin covalent bound to Lys residue of apoC) + H+  (cytosol)
   Genes: BT_1450 or BT_1917

3. Malonyl-CoA condensation catalyzed by FabH
   H+ + Malonyl-[acyl-carrier protein] + malcoam -> 3ogACPm + CO2 + CoA  (cytosol)
   Genes: BT_0122 or BT_3834

4. 3-ketoacyl-ACP-reductase (FabG)
   3ogACPm + H+ + NADPH -> 3hgACPm + NADP+  (cytosol)
   Genes: BT_0409

5. 3-hydroxyacyl-ACP-dehydratase (FabZ)
   3hgACPm -> egACPm + H2O  (cytosol)
   Genes: BT_4206

6. Enoyl-ACP-reductase (FabI)
   egACPm + H+ + NADPH -> gACPm + NADP+  (cytosol)
   Genes: BT_4188

7. Glutaryl-ACP condensation catalyzed by FabB or FabF
   gACPm + H+ + Malonyl-[acyl-carrier protein] -> 3opACPm + ACP + CO2  (cytosol)
   Genes: BT_3358

8. 3-ketoacyl-ACP-reductase (FabG)
   3opACPm + H+ + NADPH -> 3hpACPm + NADP+  (cytosol)
   Genes: BT_0409

9. 3-hydroxyacyl-ACP-dehydratase (FabZ)
   3hpACPm -> epACPm + H2O  (cytosol)
   Genes: BT_4206

10. Enoyl-ACP-reductase (FabI)
   epACPm + H+ + NADPH -> NADP+ + pmACPm  (cytosol)
   Genes: BT_4188

11. Cleavage of ester from pimeloyl-ACP methyl ester (BioH)
   H2O + pmACPm -> H+ + Methanol + pmACP  (cytosol)